Fatty acid elongation in Streptococcus suis SS12
Subsystem of Path2Models BMID000000142296, a genome-scale metabolic model of Streptococcus suis SS12. It holds 1 reaction and 1 gene.
The model assigns no subsystems; reactions are grouped by the KEGG pathway of their KEGG reaction, so a group may be only a fragment of its pathway. Arrows are two-way because the pipeline did not curate directions.

1. butanoyl-CoA:acetyl-CoA C-butanoyltransferase, EC 2.3.1.155, 2.3.1.16, 2.3.1.9
   CoA + 3-oxohexanoyl-CoA <-> acetyl-CoA(4-) + butanoyl-CoA  (intracellular)
   Genes: SSU12_1588